Cardiolipin Biosynthesis CL(i-12:0/i-13:0/i-13:0/a-15:0)[rac] (SMP0382324)

Organism: Homo sapiens
Category: Metabolite Pathway / Metabolic

Reactions among these elements
1. Dihydroxyacetone phosphate + NADH => Glycerol 3-phosphate + NAD; catalyst: Glycerol-3-phosphate dehydrogenase [NAD(+)], cytoplasmic (GPD1)
2. Isododecanoyl-CoA + Glycerol 3-phosphate => Coenzyme A + LysoPA(i-12:0/0:0); catalyst: Glycerol-3-phosphate acyltransferase (GPAM)
3. LysoPA(i-12:0/0:0) + Isotridecanoyl-CoA => PA(i-12:0/i-13:0) + Coenzyme A; catalyst: 1-Acyl-sn-glycerol-3-phosphate acyltransferase epsilon (AGPAT5)
4. Cytidine triphosphate + PA(i-12:0/i-13:0) => Pyrophosphate + CDP-DG(i-12:0/i-13:0); catalyst: Phosphatidate cytidylyltransferase 2 (CDS2)
5. CDP-DG(i-12:0/i-13:0) + Glycerol 3-phosphate => PGP(i-12:0/i-13:0) + Cytidine monophosphate; catalyst: CDP-diacylglycerol--glycerol-3-phosphate 3-phosphatidyltransferase, mitochondrial (PGS1)

Proteins
Glycerol-3-phosphate dehydrogenase [NAD(+)], cytoplasmic (GPD1, P21695); 1-Acyl-sn-glycerol-3-phosphate acyltransferase epsilon (AGPAT5, Q9NUQ2); Phosphatidate cytidylyltransferase 2 (CDS2, O95674); CDP-diacylglycerol--glycerol-3-phosphate 3-phosphatidyltransferase, mitochondrial (PGS1, Q32NB8); Phosphatidylglycerophosphatase and protein-tyrosine phosphatase 1 (PTPMT1, Q8WUK0); Cardiolipin synthase (CRLS1, Q9UJA2); Glycerol-3-phosphate acyltransferase

Genes in the diagram
GPAM

Metabolites
CDP-DG(i-12:0/i-13:0); CDP-DG(i-13:0/a-15:0); Coenzyme A; Cytidine monophosphate; Cytidine triphosphate; Dihydroxyacetone phosphate; Glycerol 3-phosphate; Hydrogen Ion; Isododecanoyl-CoA; Isotridecanoyl-CoA; LysoPA(i-12:0/0:0); NAD; NADH; PA(i-12:0/i-13:0); PG(16:0/16:0); PGP(i-12:0/i-13:0); Phosphate; Pyrophosphate; Water

Summary
Cardiolipin (CL) is an important component of the inner mitochondrial membrane where it constitutes about 20% of the total lipid composition. It is essential for the optimal function of numerous enzymes that are involved in mitochondrial energy metabolism (Wikipedia). Cardiolipin biosynthesis occurs mainly in the mitochondria, but there also exists an alternative synthesis route for CDP-diacylglycerol that takes place in the endoplasmic reticulum. This second route may supplement this pathway. All membrane-localized enzymes are coloured dark green in the image. First, dihydroxyacetone phosphate (or glycerone phosphate) from glycolysis is used by the cytosolic enzyme glycerol-3-phosphate dehydrogenase [NAD(+)] to synthesize sn-glycerol 3-phosphate. Second, the mitochondrial outer membrane enzyme glycerol-3-phosphate acyltransferase esterifies an acyl-group to the sn-1 position of sn-glycerol 3-phosphate to form 1-acyl-sn-glycerol 3-phosphate (lysophosphatidic acid or LPA). Third, the enzyme 1-acyl-sn-glycerol-3-phosphate acyltransferase converts LPA into phosphatidic acid (PA or 1,2-diacyl-sn-glycerol 3-phosphate) by esterifying an acyl-group to the sn-2 position of the glycerol backbone. PA is then transferred to the inner mitochondrial membrane to continue cardiolipin synthesis. Fourth, magnesium-dependent phosphatidate cytidylyltransferase catalyzes the conversion of PA into CDP-diacylglycerol. Fifth, CDP-diacylglycerol--glycerol-3-phosphate 3-phosphatidyltransferase synthesizes phosphatidylglycerophosphate (PGP). Sixth, phosphatidylglycerophosphatase and protein-tyrosine phosphatase dephosphorylates PGP to form phosphatidylglycerol (PG). Last, cardiolipin synthase catalyzes the synthesis of cardiolipin by transferring a phosphatidyl group from a second CDP-diacylglycerol to PG. It requires a divalent metal cation cofactor.

References
PMID 16678169, PMID 21173190, PMID 22409430, PMID 16460752, PMID 24549054, PMID 7772607, PMID 14702039, PMID 17974005